Fatty acid activation in Didymococcus colitermitum TAV2
Subsystem of EMBL GEMs Didymococcus colitermitum TAV2, a genome-scale metabolic model of Didymococcus colitermitum TAV2. It holds 3 reactions and 1 gene.
The model file names no subsystems; reactions are grouped by the subsystem or pathway that their identifiers have in BiGG, VMH, KEGG or MetaCyc, so a group may be only a fragment of its pathway.

1. Fatty acid  CoA ligase  hexadecanoate, EC 6.2.1.3
   ATP + CoA + Hexadecanoate (n-C16:0) → AMP + Palmitoyl-CoA (n-C16:0CoA) + Diphosphate  (cytosol)
   Genes: WP_052362324.1

2. Fatty acid  CoA ligase  hexadecenoate
   ATP + CoA + Hexadecenoate (n-C16:1) → AMP + Hexadecenoyl-CoA (n-C16:1CoA) + Diphosphate  (cytosol)
   Genes: WP_052362324.1

3. Fatty acid  CoA ligase  octadecenoate
   ATP + CoA + Octadecenoate (n-C18:1) → AMP + Octadecenoyl-CoA (n-C18:1CoA) + Diphosphate  (cytosol)
   Genes: WP_052362324.1